One subsystem of filtered-Reactions.tbl (DriesClose/Validation-PaRMMoSaHN), a genome-scale metabolic model of an organism or community that the file does not name: 4 reactions and 3 genes.

1. hydrogen-peroxide:hydrogen-peroxide oxidoreductase, EC 1.11.1.6, 1.11.1.21
   2 H2O2 → 2 H2O + O2  (cytosol)
   Genes: HFBJIN_24625

2. methanol:hydrogen-peroxide oxidoreductase, EC 1.11.1.6, 1.11.1.21
   H2O2 + Methanol → 2 H2O + Formaldehyde  (cytosol)
   Genes: HFBJIN_24625

3. Hydorogen-peroxide:hydrogen-peroxide oxidoreductase, EC 1.11.1.6, 1.11.1.21
   4 O2 + 2 3-Hydroxyanthranilate → 2 H+ + 2 H2O2 + 2 O2- + Cinnavalininate  (cytosol)
   Genes: HFBJIN_24625

4. Superoxide:superoxide oxidoreductase, EC 1.15.1.1
   2 H+ + 2 O2- → H2O2 + O2  (cytosol)
   Genes: HFBJIN_08145 or HFBJIN_09585

Subsystem: superoxide radicals degradation